Vitamin B12 metabolism in Lachnospiraceae bacterium 7 1 58FAA
Subsystem of AGORA2 Lachnospiraceae bacterium 7 1 58FAA, a genome-scale metabolic model of Lachnospiraceae bacterium 7 1 58FAA, version 2.01. It holds 24 reactions and 14 genes.
Reactions are grouped by the subsystem they have in other AGORA2 strains.

reaction | equation | compartment | EC | gene rule | PMID
CBIAT: Cobinamide adenyltransferase | ATP + Cobinamide + H+ <=> Adenosyl cobinamide + triphosphate(5-) | cytoplasm | 2.5.1.17 | HMPREF0995_RS25210 | -
ADOCBIK: Adenosyl cobinamide kinase | Adenosyl cobinamide + ATP => Adenosyl cobinamide phosphate + ADP + H+ | cytoplasm | 2.7.1.156 | HMPREF0995_RS20780 | -
ACBIPGT: Adenosyl cobinamide phosphate guanyltransferase | Adenosyl cobinamide phosphate + GTP + H+ => Adenosine-GDP-cobinamide + Diphosphate | cytoplasm | 2.7.1.156 | HMPREF0995_RS20780 | -
ADOCBLS: Adenosylcobalamin 5-phosphate synthase | Adenosine-GDP-cobinamide + N1-(alpha-D-ribosyl)-5,6-dimethylbenzimidazole => Adenosylcobalamin + GMP + H+ | cytoplasm | 3.1.3.73 | - | -
ADOCBIK2: Adenosyl cobinamide kinase (GTP) | Adenosyl cobinamide + GTP => Adenosyl cobinamide phosphate + GDP + H+ | cytoplasm | 2.7.1.156 | HMPREF0995_RS20780 | -
CBL2D: NADH cobIIalamin oxidoreductase | 2 Cob(I)alamin + H+ + NAD+ <=> 2 Cob(II)alamin + NADH | cytoplasm | 1.16.1.4 | HMPREF0995_RS00190 or HMPREF0995_RS15655 | -
CPC8MM: precorrin-8X methylmutase | cobalt-precorrin 8 <=> Cobyrinate | cytoplasm | 5.4.1.2 | HMPREF0995_RS20815 | -
CPPPGO2: Oxygen Independent coproporphyrinogen-III oxidase | 2 S-Adenosyl-L-methionine + Coproporphyrinogen III => 2 CO2 + 2 5-Deoxyadenosine + 2 L-methionine + Protoporphyrinogen IX | cytoplasm | 1.3.99.22 | - | -
CYRDAAT: cob(I)yrinic acid a,c-diamide adenosyltransferase | ATP + Cob(I)yrinate a,c diamide + H+ => Adenosyl cobyrinate diamide + triphosphate(5-) | cytoplasm | 2.5.1.17 | HMPREF0995_RS25210 | -
ADCYRS: adenosylcobyric acid synthase (glutamine-hydrolysing) | Adenosyl cobyrinate diamide + 4 ATP + 4 L-glutamine + 4 H2O => adenosyl-cobyric acid + 4 ADP + 4 L-glutamate + 4 H+ + 4 phosphate | cytoplasm | 6.3.5.10 | HMPREF0995_RS20810 | -
ADCPS1: adenosylcobinamide-phosphate synthase | adenosyl-cobyric acid + 1-Aminopropan-2-ol + ATP => Adenosyl cobinamide + ADP + H+ + phosphate | cytoplasm | 6.3.1.10 | HMPREF0995_RS20800 | -
ADCPS2: adenosylcobinamide-phosphate synthase | adenosyl-cobyric acid + D-1-Aminopropan-2-ol O-phosphate + ATP => Adenosyl cobinamide phosphate + ADP + H+ + phosphate | cytoplasm | 6.3.1.10 | HMPREF0995_RS20800 | -
PC17M: precorrin-3B C17-methyltransferase | S-Adenosyl-L-methionine + Precorrin 3B => S-Adenosyl-L-homocysteine + 3 H+ + Precorrin 4 | cytoplasm | 2.1.1.131 | HMPREF0995_RS20755 | -
P1CM: S adenosyl L methionine precorrin 1 C methyltransferase | S-Adenosyl-L-methionine + Precorrin 1 <=> S-Adenosyl-L-homocysteine + dihydrosirohydrochlorin | cytoplasm | - | HMPREF0995_RS20860 | -
UPP3MT3: S adenosyl L methionine uroporphyrinogen III C methyltransferase | S-Adenosyl-L-methionine + Uroporphyrinogen III <=> S-Adenosyl-L-homocysteine + H+ + Precorrin 1 | cytoplasm | - | HMPREF0995_RS20860 | -
PC20M: precorrin-2 C20-methyltransferase | S-Adenosyl-L-methionine + dihydrosirohydrochlorin => S-Adenosyl-L-homocysteine + H+ + Precorrin 3 A | cytoplasm | 2.1.1.130 | HMPREF0995_RS20845 | -
SHCHD2: sirohydrochlorin dehydrogenase (NAD) | dihydrosirohydrochlorin + NAD+ => H+ + NADH + sirohydrochlorin | cytoplasm | 1.3.1.76, 2.1.1.107 | - | -
SHCHCC2: sirohydrochlorin cobaltochelatase, irreversible | Co2+ + sirohydrochlorin => cobalt-precorrin 2 + H+ | cytoplasm | 4.99.1.3 | HMPREF0995_RS20820 | -
CPC2MT: precorrin-2 C20-methyltransferase | S-Adenosyl-L-methionine + cobalt-precorrin 2 => S-Adenosyl-L-homocysteine + cobalt-precorrin 3 + H+ | cytoplasm | 2.1.1.130 | HMPREF0995_RS20845 | -
CPC3MT: precorrin-3B C17-methyltransferase | S-Adenosyl-L-methionine + cobalt-precorrin 3 => S-Adenosyl-L-homocysteine + cobalt-precorrin 4 | cytoplasm | 2.1.1.131 | HMPREF0995_RS20755 | -
SHCHF: sirohydrochlorin ferrochelatase | Fe2+ + sirohydrochlorin => 3 H+ + Siroheme | cytoplasm | 2.1.1.107, 1.3.1.76, 4.99.1.4 | HMPREF0995_RS20820 | -
PC8XM: precorrin-8X methylmutase | H+ + Precorrin 8 => Hydrogenobyrinate | cytoplasm | 5.4.1.2 | HMPREF0995_RS20815 | -
RZ5PP: alpha-ribazole 5-phosphate phosphatase | N1-(5-Phospho-alpha-D-ribosyl)-5,6-dimethylbenzimidazole + H2O => phosphate + N1-(alpha-D-ribosyl)-5,6-dimethylbenzimidazole | cytoplasm | 3.1.3.- | HMPREF0995_RS00805 or HMPREF0995_RS20795 | -
THRPD: threonine-phosphate decarboxylase | H+ + L-Threonine O-3-phosphate => D-1-Aminopropan-2-ol O-phosphate + CO2 | cytoplasm | 4.1.1.81 | HMPREF0995_RS20805 | -